reactive oxygen species degradation in an organism or community that the file does not name
Subsystem of output_orthofinder_from_IAI1 (PaulineGHG/aucomana), a genome-scale metabolic model of an organism or community that the file does not name. It holds 3 reactions and 6 genes.

- 2 hydrogen peroxide => 2 H2O + dioxygen in the cytosol. hydroperoxidase HPII(III) (catalase), encoded by (EC042_1897) or (EC042_4318).
- 2 glutathione + hydrogen peroxide => glutathione disulfide + 2 H2O in the cytosol. putative glutathione peroxidase, encoded by EC042_1877.
- 2 superoxide + 2 H+ => hydrogen peroxide + dioxygen in the cytosol. superoxide dismutase, Cu, Zn, encoded by (EC042_1825) or (EC042_4281) or (EC042_1816).